Atrazine degradation in Agrobacterium radiobacter (strain K84 / ATCC BAA-868)
Subsystem of Path2Models BMID000000141141, a genome-scale metabolic model of Agrobacterium radiobacter (strain K84 / ATCC BAA-868). It holds 4 reactions and 10 genes.
The model assigns no subsystems; reactions are grouped by the KEGG pathway of their KEGG reaction, so a group may be only a fragment of its pathway. Arrows are two-way because the pipeline did not curate directions.

1. Urea amidohydrolase (MNXR5297_i), EC 3.5.1.5
   2 H(+) + urea + H2O <=> CO(2) + 2 NH4(+)  (intracellular)
   Genes: Arad_3467 or Arad_3470 or Arad_3472 or MetaCyc_GHU8_2688_MONOMER or MetaCyc_GHU8_2690_MONOMER or MetaCyc_GHU8_2691_MONOMER

2. urea-1-carboxylate amidohydrolase (MNXR681_i), EC 3.5.1.54
   3 H(+) + urea-1-carboxylate + H2O <=> 2 CO(2) + 2 NH4(+)  (intracellular)
   Genes: Arad_10039 or MetaCyc_GHU8_6110_MONOMER or MetaCyc_GHU8_6226_MONOMER

3. Deisopropylhydroxyatrazine aminohydrolase (MNXR16203_i), EC 3.5.99.-
   H(+) + H2O + 4-amino-6-(ethylamino)-1,3,5-triazin-2-ol <=> NH4(+) + N-ethylammelide  (intracellular)

4. R05572 (MNXR16201_i), EC 3.8.1.-
   H2O + deisopropylatrazine <=> H(+) + Cl(-) + 4-amino-6-(ethylamino)-1,3,5-triazin-2-ol  (intracellular)
   Genes: MetaCyc_GHU8_4674_MONOMER